One subsystem of 568813.3 (emmamglass/PATHGENN), a genome-scale metabolic model of Streptococcus suis SC84: 4 reactions and 5 genes.
The model file names no subsystems; reactions are grouped by the subsystem or pathway that their identifiers have in BiGG, VMH, KEGG or MetaCyc, so a group may be only a fragment of its pathway.
The model names genes by KEGG entries, such as ssb:SSUBM407_1829. These are probably homologs, not this organism's own genes.

1. Gamma-Glutamylcysteine Synthetase, EC 6.3.2.2
   ATP + L-Glutamate + L-Cysteine => gamma-Glutamylcysteine + ADP + Phosphate + H+  (cytosol)
   Genes: ssb:SSUBM407_1829

2. Isocitrate Dehydrogenase (Nadp+), EC 1.1.1.42
   NADP + Isocitrate => NADPH + CO2 + 2-Oxoglutarate  (cytosol)
   Genes: ssb:SSUBM407_0746

3. Glutathione Reductase (Nadph), EC 1.6.4.2, 1.8.1.7
   Oxidized glutathione + NADPH + H+ <=> NADP + 2 GSH  (cytosol)
   Genes: llm:llmg_2331 or ssv:SSU98_0504

4. GLUTATHIONE PEROXIDASE 6, EC 1.11.1.9
   H2O2 + 2 GSH => 2 H2O + Oxidized glutathione  (cytosol)
   Genes: ssb:SSUBM407_1221

Genes: ssb:SSUBM407_1829, llm:llmg_2331, ssv:SSU98_0504, ssb:SSUBM407_0746, ssb:SSUBM407_1221

Subsystem: Glutathione metabolism